# Lipoic acid metabolism - Bradyrhizobium brasilense 5G1B
KEGG pathway baut00785
Organism: Bradyrhizobium brasilense 5G1B (Prokaryotes > Bacteria > Alphaproteobacteria > Bradyrhizobium)
Projected from a reference pathway through KEGG orthologs, so not all of it need apply to this organism.
Class: Metabolism > Metabolism of cofactors and vitamins

Pyruvate oxidation, pyruvate => acetyl-CoA (module M00307, complete in this genome)
(1) Pyruvate + Thiamin diphosphate => 2-(alpha-Hydroxyethyl)thiamine diphosphate. Pyruvate + Thiamin diphosphate <=> 2-(alpha-Hydroxyethyl)thiamine diphosphate + CO2 (R00014, EC 1.2.4.1). Catalysed by pyruvate dehydrogenase E1 component subunit alpha: pdhA (QA635_21445); pyruvate dehydrogenase E1 component subunit beta: QA635_21450; pyruvate dehydrogenase E1 component: QA635_29360.
(2) 2-(alpha-Hydroxyethyl)thiamine diphosphate + Enzyme N6-(lipoyl)lysine <=> [Dihydrolipoyllysine-residue acetyltransferase] S-acetyldihydrolipoyllysine + Thiamin diphosphate (R03270, EC 1.2.4.1). Catalysed by pyruvate dehydrogenase E1 component subunit alpha: pdhA; pyruvate dehydrogenase E1 component subunit beta: QA635_21450; pyruvate dehydrogenase E1 component: QA635_29360.
(3) [Dihydrolipoyllysine-residue acetyltransferase] S-acetyldihydrolipoyllysine => Acetyl-CoA + Enzyme N6-(dihydrolipoyl)lysine. Acetyl-CoA + Enzyme N6-(dihydrolipoyl)lysine <=> CoA + [Dihydrolipoyllysine-residue acetyltransferase] S-acetyldihydrolipoyllysine (R02569, EC 2.3.1.12). Catalysed by pyruvate dehydrogenase E2 component (dihydrolipoyllysine-residue acetyltransferase): QA635_21460.
* Alternative to steps 1-3: Pyruvate => Acetyl-CoA. Pyruvate + CoA + NAD+ <=> Acetyl-CoA + CO2 + NADH + H+ (R00209, EC 1.2.1.104). Catalysed by pyruvate dehydrogenase E1 component subunit alpha: pdhA; pyruvate dehydrogenase E1 component subunit beta: QA635_21450; pyruvate dehydrogenase E1 component: QA635_29360; dihydrolipoyl dehydrogenase: lpdA (QA635_02175), lpdA (QA635_21475); pyruvate dehydrogenase E2 component (dihydrolipoyllysine-residue acetyltransferase): QA635_21460.
(4) Enzyme N6-(dihydrolipoyl)lysine <=> Enzyme N6-(lipoyl)lysine. Enzyme N6-(dihydrolipoyl)lysine + NAD+ <=> Enzyme N6-(lipoyl)lysine + NADH + H+ (R07618, EC 1.8.1.4). Catalysed by dihydrolipoyl dehydrogenase: lpdA.

Lipoic acid biosynthesis, plants and bacteria, octanoyl-ACP => dihydrolipoyl-E2/H (module M00881, complete in this genome)
(1) Octanoyl-[acp] => [Lipoyl-carrier protein E2]-N6-octanoyl-L-lysine. Octanoyl-[acp] + Lipoyl-carrier protein E2 <=> [Lipoyl-carrier protein E2]-N6-octanoyl-L-lysine + Acyl-carrier protein (R12427, EC 2.3.1.181). Catalysed by lipoyl(octanoyl) transferase: lipB (QA635_19470).
(2) [Lipoyl-carrier protein E2]-N6-octanoyl-L-lysine => Enzyme N6-(dihydrolipoyl)lysine. [Lipoyl-carrier protein E2]-N6-octanoyl-L-lysine + [Fe-S] cluster scaffold protein carrying a [4Fe-4S]2+ cluster + 2 S-Adenosyl-L-methionine + 2 Reduced [2Fe-2S] ferredoxin + 8 H+ <=> Enzyme N6-(dihydrolipoyl)lysine + [Fe-S] cluster scaffold protein + 2 Hydrogen sulfide + 4 Fe2+ + 2 L-Methionine + 2 5'-Deoxyadenosine + 2 Oxidized [2Fe-2S] ferredoxin (R12423, EC 2.8.1.8). Catalysed by lipoyl synthase: lipA (QA635_21800).
(3) From the substrate of step 1: Octanoyl-[acp] => [Glycine cleavage system H]-N6-octanoyl-L-lysine. Octanoyl-[acp] + Glycine cleavage system H <=> [Glycine cleavage system H]-N6-octanoyl-L-lysine + Acyl-carrier protein (R12428, EC 2.3.1.181). Catalysed by lipoyl(octanoyl) transferase: lipB.
(4) [Glycine cleavage system H]-N6-octanoyl-L-lysine => Dihydrolipoylprotein. [Glycine cleavage system H]-N6-octanoyl-L-lysine + [Fe-S] cluster scaffold protein carrying a [4Fe-4S]2+ cluster + 2 S-Adenosyl-L-methionine + 2 Reduced [2Fe-2S] ferredoxin + 8 H+ <=> Dihydrolipoylprotein + [Fe-S] cluster scaffold protein + 2 Hydrogen sulfide + 4 Fe2+ + 2 L-Methionine + 2 5'-Deoxyadenosine + 2 Oxidized [2Fe-2S] ferredoxin (R12424, EC 2.8.1.8). Catalysed by lipoyl synthase: lipA.

Glycine cleavage system (module M00621, complete in this genome)
(1) Glycine + Lipoylprotein <=> [Protein]-S8-aminomethyldihydrolipoyllysine + CO2 (R03425, EC 1.4.4.2). Catalysed by glycine cleavage system P protein (glycine dehydrogenase): gcvP (QA635_16665).
(2) [Protein]-S8-aminomethyldihydrolipoyllysine + Tetrahydrofolate <=> Dihydrolipoylprotein + 5,10-Methylenetetrahydrofolate + Ammonia (R04125, EC 2.1.2.10). Catalysed by glycine cleavage system T protein (aminomethyltransferase): gcvT (QA635_16675).
(3) Dihydrolipoylprotein <=> Lipoylprotein. Dihydrolipoylprotein + NAD+ <=> Lipoylprotein + NADH + H+ (R03815, EC 1.8.1.4). Catalysed by dihydrolipoyl dehydrogenase: lpdA.
(4) From the substrate of step 2: Glycine + Tetrahydrofolate => Ammonia + 5,10-Methylenetetrahydrofolate. Glycine + Tetrahydrofolate + NAD+ <=> 5,10-Methylenetetrahydrofolate + Ammonia + CO2 + NADH + H+ (R01221, EC 1.4.1.27). Catalysed by glycine cleavage system P protein (glycine dehydrogenase): gcvP; dihydrolipoyl dehydrogenase: lpdA; glycine cleavage system T protein (aminomethyltransferase): gcvT; glycine cleavage system H protein: gcvH (QA635_16670).

Further reactions
* Links Enzyme N6-(dihydrolipoyl)lysine + 2-Methylpropanoyl-CoA and [Dihydrolipoyllysine-residue (2-methylpropanoyl)transferase] S-(2-methylpropanoyl)dihydrolipoyllysine. 2-Methylpropanoyl-CoA + Enzyme N6-(dihydrolipoyl)lysine <=> CoA + [Dihydrolipoyllysine-residue (2-methylpropanoyl)transferase] S-(2-methylpropanoyl)dihydrolipoyllysine (R02662, EC 2.3.1.168). Catalysed by 2-oxoisovalerate dehydrogenase E2 component (dihydrolipoyl transacylase): QA635_17370.
* Links Enzyme N6-(dihydrolipoyl)lysine + (S)-2-Methylbutanoyl-CoA and [Dihydrolipoyllysine-residue (2-methylpropanoyl)transferase] S-(2-methylbutanoyl)dihydrolipoyllysine. (S)-2-Methylbutanoyl-CoA + Enzyme N6-(dihydrolipoyl)lysine <=> CoA + [Dihydrolipoyllysine-residue (2-methylpropanoyl)transferase] S-(2-methylbutanoyl)dihydrolipoyllysine (R03174, EC 2.3.1.168). Catalysed by 2-oxoisovalerate dehydrogenase E2 component (dihydrolipoyl transacylase): QA635_17370.
* Links Enzyme N6-(dihydrolipoyl)lysine + 3-Methylbutanoyl-CoA and [Dihydrolipoyllysine-residue (2-methylpropanoyl)transferase] S-(3-methylbutanoyl)dihydrolipoyllysine. 3-Methylbutanoyl-CoA + Enzyme N6-(dihydrolipoyl)lysine <=> CoA + [Dihydrolipoyllysine-residue (2-methylpropanoyl)transferase] S-(3-methylbutanoyl)dihydrolipoyllysine (R04097, EC 2.3.1.168). Catalysed by 2-oxoisovalerate dehydrogenase E2 component (dihydrolipoyl transacylase): QA635_17370.
* 2-Oxoglutarate + Thiamin diphosphate => 3-Carboxy-1-hydroxypropyl-ThPP. 2-Oxoglutarate + Thiamin diphosphate <=> 3-Carboxy-1-hydroxypropyl-ThPP + CO2 (R00621, EC 1.2.4.2). Catalysed by 2-oxoglutarate dehydrogenase E1 component: QA635_02160.
* 3-Carboxy-1-hydroxypropyl-ThPP + Enzyme N6-(lipoyl)lysine <=> [Dihydrolipoyllysine-residue succinyltransferase] S-succinyldihydrolipoyllysine + Thiamin diphosphate (R03316, EC 1.2.4.2). Catalysed by 2-oxoglutarate dehydrogenase E1 component: QA635_02160.
* Links Thiamin diphosphate + 3-Methyl-2-oxobutanoic acid and 2-Methyl-1-hydroxypropyl-ThPP. 3-Methyl-2-oxobutanoic acid + Thiamin diphosphate <=> 2-Methyl-1-hydroxypropyl-ThPP + CO2 (R07599, EC 1.2.4.4). Catalysed by 2-oxoisovalerate dehydrogenase E1 component subunit alpha: pdhA (QA635_17360); 2-oxoisovalerate dehydrogenase E1 component subunit beta: QA635_17365.
* Links 2-Methyl-1-hydroxypropyl-ThPP + Enzyme N6-(lipoyl)lysine and Thiamin diphosphate + [Dihydrolipoyllysine-residue (2-methylpropanoyl)transferase] S-(2-methylpropanoyl)dihydrolipoyllysine. 2-Methyl-1-hydroxypropyl-ThPP + Enzyme N6-(lipoyl)lysine <=> [Dihydrolipoyllysine-residue (2-methylpropanoyl)transferase] S-(2-methylpropanoyl)dihydrolipoyllysine + Thiamin diphosphate (R07600, EC 1.2.4.4). Catalysed by 2-oxoisovalerate dehydrogenase E1 component subunit alpha: pdhA; 2-oxoisovalerate dehydrogenase E1 component subunit beta: QA635_17365.
* Links Thiamin diphosphate + 4-Methyl-2-oxopentanoate and 3-Methyl-1-hydroxybutyl-ThPP. 4-Methyl-2-oxopentanoate + Thiamin diphosphate <=> 3-Methyl-1-hydroxybutyl-ThPP + CO2 (R07601, EC 1.2.4.4). Catalysed by 2-oxoisovalerate dehydrogenase E1 component subunit alpha: pdhA; 2-oxoisovalerate dehydrogenase E1 component subunit beta: QA635_17365.
* Links 3-Methyl-1-hydroxybutyl-ThPP + Enzyme N6-(lipoyl)lysine and Thiamin diphosphate + [Dihydrolipoyllysine-residue (2-methylpropanoyl)transferase] S-(3-methylbutanoyl)dihydrolipoyllysine. 3-Methyl-1-hydroxybutyl-ThPP + Enzyme N6-(lipoyl)lysine <=> [Dihydrolipoyllysine-residue (2-methylpropanoyl)transferase] S-(3-methylbutanoyl)dihydrolipoyllysine + Thiamin diphosphate (R07602, EC 1.2.4.4). Catalysed by 2-oxoisovalerate dehydrogenase E1 component subunit alpha: pdhA; 2-oxoisovalerate dehydrogenase E1 component subunit beta: QA635_17365.
* Links Thiamin diphosphate + (S)-3-Methyl-2-oxopentanoic acid and 2-Methyl-1-hydroxybutyl-ThPP. (S)-3-Methyl-2-oxopentanoic acid + Thiamin diphosphate <=> 2-Methyl-1-hydroxybutyl-ThPP + CO2 (R07603, EC 1.2.4.4). Catalysed by 2-oxoisovalerate dehydrogenase E1 component subunit alpha: pdhA; 2-oxoisovalerate dehydrogenase E1 component subunit beta: QA635_17365.
* Links 2-Methyl-1-hydroxybutyl-ThPP + Enzyme N6-(lipoyl)lysine and Thiamin diphosphate + [Dihydrolipoyllysine-residue (2-methylpropanoyl)transferase] S-(2-methylbutanoyl)dihydrolipoyllysine. 2-Methyl-1-hydroxybutyl-ThPP + Enzyme N6-(lipoyl)lysine <=> [Dihydrolipoyllysine-residue (2-methylpropanoyl)transferase] S-(2-methylbutanoyl)dihydrolipoyllysine + Thiamin diphosphate (R07604, EC 1.2.4.4). Catalysed by 2-oxoisovalerate dehydrogenase E1 component subunit alpha: pdhA; 2-oxoisovalerate dehydrogenase E1 component subunit beta: QA635_17365.
* [Dihydrolipoyllysine-residue succinyltransferase] S-glutaryldihydrolipoyllysine => Enzyme N6-(dihydrolipoyl)lysine + Glutaryl-CoA. Glutaryl-CoA + Enzyme N6-(dihydrolipoyl)lysine <=> CoA + [Dihydrolipoyllysine-residue succinyltransferase] S-glutaryldihydrolipoyllysine (R02571, EC 2.3.1.61). Catalysed by 2-oxoglutarate dehydrogenase E2 component (dihydrolipoamide succinyltransferase): odhB (QA635_02165).
* [Dihydrolipoyllysine-residue succinyltransferase] S-succinyldihydrolipoyllysine => Succinyl-CoA + Enzyme N6-(dihydrolipoyl)lysine. Succinyl-CoA + Enzyme N6-(dihydrolipoyl)lysine <=> CoA + [Dihydrolipoyllysine-residue succinyltransferase] S-succinyldihydrolipoyllysine (R02570, EC 2.3.1.61). Catalysed by 2-oxoglutarate dehydrogenase E2 component (dihydrolipoamide succinyltransferase): odhB.

Modules complete in this genome
* Glycine cleavage system (M00621)
* Pyruvate oxidation, pyruvate => acetyl-CoA (M00307)
* Lipoic acid biosynthesis, plants and bacteria, octanoyl-ACP => dihydrolipoyl-E2/H (M00881)
